One subsystem of 1261065.4 (emmamglass/bacterialvaginosis_interactions), a genome-scale metabolic model of Gardnerella vaginalis JCP8070: 6 reactions and 8 genes.
The model file names no subsystems; reactions are grouped by the subsystem or pathway that their identifiers have in BiGG, VMH, KEGG or MetaCyc, so a group may be only a fragment of its pathway.
Gene identifiers with a prefix, such as gvg:HMPREF0421_20264, appear to be sequence matches in KEGG and can belong to other species.

- 6-O-phosphonato-alpha-D-glucopyranose -> Inositol 3-phosphate in the cytosol. 1D-myo-inositol-3-phosphate lyase (isomerizing) (EC 5.5.1.4), encoded by gvg:HMPREF0421_20264.
- H2O + Inositol 3-phosphate -> Phosphate + L-Inositol in the cytosol. Myo-Inositol-1(Or 4)-Monophosphatase (EC 3.1.3.25), encoded by gvg:HMPREF0421_20796.
- TTP + Glucose-1-phosphate <-> dTDPglucose + PPi in the cytosol. Dttp:Alpha-D-Glucose-1-Phosphate Thymidylyltransferase (EC 2.7.7.24), encoded by gvg:HMPREF0421_20399.
- dTDPglucose -> H2O + dTDP-4-oxo-6-deoxy-D-glucose in the cytosol. Dtdp-Glucose 4,6-Dehydratase (EC 4.2.1.46), encoded by gvh:HMPREF9231_1155.
- dTDP-4-oxo-6-deoxy-D-glucose <-> dTDP-4-oxo-L-rhamnose in the cytosol. dTDP-4-dehydro-6-deoxy-D-glucose 3,5-epimerase (EC 5.1.3.13), encoded by mhos:CXR34_13810.
- ATP + D-Glucose <-> ADP + H+ + D-glucose-6-phosphate in the cytosol. Hexokinase (EC 2.7.1.1, 2.7.1.2), encoded by pmo:Pmob_0855 or gvg:HMPREF0421_20897 or gvg:HMPREF0421_20174.

Subsystem: Streptomycin biosynthesis